Butanoate metabolism in Staphylococcus aureus M0427
Subsystem of AGORA2 Staphylococcus aureus M0427, a genome-scale metabolic model of Staphylococcus aureus M0427, version 2.01. It holds 5 reactions and 6 genes.

reaction | equation | compartment | EC | gene rule | PMID
ACLDC: acetolactate decarboxylase | (S)-2-Acetolactate + H+ -> (R)-Acetoin + CO2 | cytosol | 4.1.1.5 | U11_RS16395 or U11_RS14480 | -
ACTNDH: acetoin dehydrogenase complex | (R)-Acetoin + CoA + NAD+ <-> Acetaldehyde + Acetyl-CoA + H+ + NADH | cytosol | 2.3.1.190 | - | -
BTDD_RR: R R butanediol dehydrogenase | R R 2 3 Butanediol + NAD+ <-> (R)-Acetoin + H+ + NADH | cytosol | 1.1.1.4 | U11_RS17310 or U11_RS04330 | -
ACOAD1: acyl-CoA dehydrogenase (butanoyl-CoA) | crotonoyl-CoA(4-) + H+ + NADH <-> Butanoyl-CoA + NAD+ | cytosol | 1.3.8.1 | U11_RS04570 or U11_RS14850 | -
ACOAD2: acyl-CoA dehydrogenase (hexanoyl-CoA) | H+ + trans-Hex-2-enoyl-CoA + NADH <-> Hexanoyl-CoA (n-C6:0CoA) + NAD+ | cytosol | 1.3.8.1 | U11_RS14850 or U11_RS04570 | -

Genes: U11_RS16395, U11_RS14480, U11_RS04570, U11_RS14850, U11_RS17310, U11_RS04330